iECED1_1282 (pascalaldo/bigg_models_data): Transport, Inner Membrane (part 2 of 2)
Organism: an organism or community that the file does not name
321 reactions and 214 genes.

168. L-histidine transport via ABC system (periplasm) (HISabcpp), EC 3.6.3.21
   ATP [cytosol] + L-Histidine [periplasm] + H2O [cytosol] -> H+ [cytosol] + L-Histidine [cytosol] + Phosphate [cytosol] + ADP [cytosol]
   Genes: ECED1_2773 and ECED1_2771 and ECED1_2770 and ECED1_2772

169. L-histidine reversible transport via proton symport (periplasm) (HISt2rpp)
   H+ [periplasm] + L-Histidine [periplasm] <-> H+ [cytosol] + L-Histidine [cytosol]
   Genes: ECED1_0110

170. L-homoserineserine efflux via proton symport (HOMt2pp)
   H+ [periplasm] + L-Homoserine [cytosol] -> H+ [cytosol] + L-Homoserine [periplasm]
   Genes: ECED1_4509

171. 3-(3-hydroxyphenyl)propionate transport via proton symport, reversible (periplasm) (HPPPNt2rpp)
   H+ [periplasm] + 3-(3-hydroxy-phenyl)propionate [periplasm] <-> H+ [cytosol] + 3-(3-hydroxy-phenyl)propionate [cytosol]
   Genes: ECED1_0381

172. Hypoxanthine transport (periplasm) (HYXNtpp)
   Hypoxanthine [periplasm] <-> Hypoxanthine [cytosol]

173. L-isoleucine transport via ABC system (periplasm) (ILEabcpp)
   ATP [cytosol] + L-Isoleucine [periplasm] + H2O [cytosol] -> H+ [cytosol] + L-Isoleucine [cytosol] + Phosphate [cytosol] + ADP [cytosol]
   Genes: ECED1_4127 and ECED1_4128 and ECED1_4130 and ECED1_4133 and ECED1_4129

174. L-isoleucine reversible transport via proton symport (periplasm) (ILEt2rpp)
   H+ [periplasm] + L-Isoleucine [periplasm] <-> H+ [cytosol] + L-Isoleucine [cytosol]
   Genes: ECED1_0424

175. Indole transport via proton symport, reversible (periplasm) (INDOLEt2rpp)
   Indole [periplasm] + H+ [periplasm] <-> Indole [cytosol] + H+ [cytosol]
   Genes: ECED1_3821

176. Na+/myo-inositol symporter (periplasm) (INOSTt4pp)
   myo-Inositol [periplasm] + Sodium [periplasm] -> Sodium [cytosol] + myo-Inositol [cytosol]
   Genes: ECED1_4374

177. inosine transport in via proton symport (periplasm) (INSt2pp)
   H+ [periplasm] + Inosine [periplasm] -> H+ [cytosol] + Inosine [cytosol]
   Genes: ECED1_3427

178. inosine transport in via proton symport, reversible (periplasm) (INSt2rpp)
   H+ [periplasm] + Inosine [periplasm] <-> H+ [cytosol] + Inosine [cytosol]
   Genes: ECED1_2849

179. isethionate transport via ABC system (periplasm) (ISETACabcpp)
   ATP [cytosol] + Isethionic acid [periplasm] + H2O [cytosol] -> H+ [cytosol] + Phosphate [cytosol] + ADP [cytosol] + Isethionic acid [cytosol]
   Genes: (ECED1_0392 and ECED1_0393 and ECED1_0394) or (ECED1_0966 and ECED1_0963 and ECED1_0964)

180. KDO(2)-lipid IV A transport via ABC system (periplasm) (K2L4Aabcpp)
   ATP [cytosol] + KDO(2)-lipid IV(A) [cytosol] + H2O [cytosol] -> H+ [cytosol] + Phosphate [cytosol] + KDO(2)-lipid IV(A) [periplasm] + ADP [cytosol]
   Genes: ECED1_0941

181. L-lactate reversible transport via proton symport (periplasm) (L-LACt2rpp)
   H+ [periplasm] + L-Lactate [periplasm] <-> H+ [cytosol] + L-Lactate [cytosol]
   Genes: ECED1_3617

182. L-alanyl-D-glutamate transport in via proton symport (periplasm) (LALADGLUtpp)
   L-alanine-D-glutamate [periplasm] + H+ [periplasm] -> L-alanine-D-glutamate [cytosol] + H+ [cytosol]
   Genes: ECED1_1835 or ECED1_4165 or ECED1_4866 or ECED1_0681

183. L-alanyl-L-glutamate transport in via proton symport (periplasm) (LALALGLUtpp)
   H+ [periplasm] + L-alanine-L-glutamate [periplasm] -> H+ [cytosol] + L-alanine-L-glutamate [cytosol]
   Genes: ECED1_1835 or ECED1_4165 or ECED1_4866 or ECED1_0681

184. L-leucine transport via ABC system (periplasm) (LEUabcpp)
   H2O [cytosol] + ATP [cytosol] + L-Leucine [periplasm] -> H+ [cytosol] + L-Leucine [cytosol] + Phosphate [cytosol] + ADP [cytosol]
   Genes: (ECED1_4127 and ECED1_4128 and ECED1_4130 and ECED1_4133 and ECED1_4129) or (ECED1_4127 and ECED1_4128 and ECED1_4130 and ECED1_4131 and ECED1_4129)

185. L-leucine reversible transport via proton symport (periplasm) (LEUt2rpp)
   H+ [periplasm] + L-Leucine [periplasm] <-> H+ [cytosol] + L-Leucine [cytosol]
   Genes: ECED1_0424

186. Lipoate transport via proton symport (periplasm) (LIPOt2pp)
   Lipoate [periplasm] + H+ [periplasm] -> Lipoate [cytosol] + H+ [cytosol]

187. L-Lyxose transport via proton symport (periplasm) (LYXt2pp)
   H+ [periplasm] + L-Lyxose [periplasm] -> H+ [cytosol] + L-Lyxose [cytosol]
   Genes: ECED1_4609

188. D-Malate transport via proton symport (2 H) (periplasm) (MALDt2_2pp)
   2 H+ [periplasm] + D-Malate [periplasm] -> 2 H+ [cytosol] + D-Malate [cytosol]
   Genes: ECED1_4206

189. maltohexaose transport via ABC system (periplasm) (MALTHXabcpp)
   ATP [cytosol] + H2O [cytosol] + Maltohexaose [periplasm] -> H+ [cytosol] + Phosphate [cytosol] + ADP [cytosol] + Maltohexaose [cytosol]
   Genes: ECED1_4750 and ECED1_4749 and ECED1_4748 and ECED1_4751

190. maltopentaose transport via ABC system (periplasm) (MALTPTabcpp)
   ATP [cytosol] + Maltopentaose [periplasm] + H2O [cytosol] -> H+ [cytosol] + Phosphate [cytosol] + Maltopentaose [cytosol] + ADP [cytosol]
   Genes: ECED1_4750 and ECED1_4749 and ECED1_4748 and ECED1_4751

191. Maltotriose transport via ABC system (periplasm) (MALTTRabcpp), EC 3.6.3
   ATP [cytosol] + Maltotriose [periplasm] + H2O [cytosol] -> H+ [cytosol] + Phosphate [cytosol] + ADP [cytosol] + Maltotriose [cytosol]
   Genes: ECED1_4750 and ECED1_4749 and ECED1_4748 and ECED1_4751

192. maltotetraose transport via ABC system (periplasm) (MALTTTRabcpp), EC 3.6.3
   ATP [cytosol] + Maltotetraose [periplasm] + H2O [cytosol] -> H+ [cytosol] + Phosphate [cytosol] + Maltotetraose [cytosol] + ADP [cytosol]
   Genes: ECED1_4750 and ECED1_4749 and ECED1_4748 and ECED1_4751

193. maltose transport via ABC system (periplasm) (MALTabcpp), EC 3.6.3.19
   ATP [cytosol] + Maltose [periplasm] + H2O [cytosol] -> Phosphate [cytosol] + H+ [cytosol] + ADP [cytosol] + Maltose [cytosol]
   Genes: ECED1_4750 and ECED1_4749 and ECED1_4748 and ECED1_4751

194. maltose transport via PEP:Pyr PTS (periplasm) (MALTptspp)
   Maltose [periplasm] + Phosphoenolpyruvate [cytosol] -> Maltose 6'-phosphate [cytosol] + Pyruvate [cytosol]
   Genes: ECED1_2861 and ECED1_1821 and ECED1_2859 and ECED1_2860

195. Mannose-6-phosphate transport via phosphate antiport (periplasm) (MAN6Pt6_2pp)
   D-Mannose 6-phosphate [periplasm] + 2 Phosphate [cytosol] -> 2 Phosphate [periplasm] + D-Mannose 6-phosphate [cytosol]
   Genes: ECED1_4361

196. D-mannose transport via PEP:Pyr PTS (periplasm) (MANptspp)
   Phosphoenolpyruvate [cytosol] + D-Mannose [periplasm] -> D-Mannose 6-phosphate [cytosol] + Pyruvate [cytosol]
   Genes: ECED1_2020 and ECED1_2021 and ECED1_2022 and ECED1_2859 and ECED1_2860

197. melibiose transport in via antiport (periplasm) (MELIBt3ipp)
   H+ [periplasm] + Melibiose [cytosol] -> H+ [cytosol] + Melibiose [periplasm]
   Genes: ECED1_1656

198. Methanol reversible transport via diffusion (periplasm) (MEOHtrpp)
   Methanol [periplasm] <-> Methanol [cytosol]
   Genes: none (spontaneous)

199. D-methionine transport via ABC system (periplasm) (METDabcpp)
   ATP [cytosol] + D-Methionine [periplasm] + H2O [cytosol] -> H+ [cytosol] + Phosphate [cytosol] + ADP [cytosol] + D-Methionine [cytosol]
   Genes: ECED1_0205 and ECED1_0206 and ECED1_0204

200. L-methionine S-oxide transport via ABC system (periplasm) (METSOX1abcpp)
   ATP [cytosol] + H2O [cytosol] + L-Methionine Sulfoxide [periplasm] -> H+ [cytosol] + Phosphate [cytosol] + ADP [cytosol] + L-Methionine Sulfoxide [cytosol]

201. L-methionine R-oxide transport via ABC system (periplasm) (METSOX2abcpp)
   ATP [cytosol] + L-methionine-R-sulfoxide [periplasm] + H2O [cytosol] -> H+ [cytosol] + Phosphate [cytosol] + ADP [cytosol] + L-methionine-R-sulfoxide [cytosol]

202. L-methionine transport via ABC system (periplasm) (METabcpp)
   ATP [cytosol] + L-Methionine [periplasm] + H2O [cytosol] -> H+ [cytosol] + Phosphate [cytosol] + ADP [cytosol] + L-Methionine [cytosol]
   Genes: ECED1_0205 and ECED1_0206 and ECED1_0204

203. mannitol transport via PEP:Pyr PTS (periplasm) (MNLptspp)
   Phosphoenolpyruvate [cytosol] + D-Mannitol [periplasm] -> D-Mannitol 1-phosphate [cytosol] + Pyruvate [cytosol]
   Genes: ECED1_4281 and ECED1_2859 and ECED1_2860

204. manganese (Mn+2) transport in via proton symport (periplasm) (MNt2pp)
   H+ [periplasm] + Mn2+ [periplasm] -> H+ [cytosol] + Mn2+ [cytosol]
   Genes: ECED1_2838

205. methanesulfonate transport via ABC system (periplasm) (MSO3abcpp)
   ATP [cytosol] + methanesulfonate [periplasm] + H2O [cytosol] -> H+ [cytosol] + Phosphate [cytosol] + ADP [cytosol] + methanesulfonate [cytosol]
   Genes: ECED1_0966 and ECED1_0963 and ECED1_0964

206. Nicotinic acid uptake (periplasm) (NACtpp)
   Nicotinate [periplasm] -> Nicotinate [cytosol]

207. NMN permease (periplasm) (NMNPtpp)
   NMN [periplasm] -> NMN [cytosol]
   Genes: ECED1_0712

208. NMN transport via NMN glycohydrolase (periplasm) (NMNt7pp), EC 3.2.2.14
   NMN [periplasm] + H2O [cytosol] -> H+ [cytosol] + Nicotinamide [cytosol] + alpha-D-Ribose 5-phosphate [cytosol]

209. Orotate transport via proton symport (2 H) (periplasm) (OROTt2_2pp)
   2 H+ [periplasm] + Orotate [periplasm] -> 2 H+ [cytosol] + Orotate [cytosol]
   Genes: ECED1_4206

210. phosphatidate transport via ABC system (n-C12:0, periplasm) (PA120abcpp)
   ATP [cytosol] + 1,2-didodecanoyl-sn-glycerol 3-phosphate [cytosol] + H2O [cytosol] -> H+ [cytosol] + Phosphate [cytosol] + ADP [cytosol] + 1,2-didodecanoyl-sn-glycerol 3-phosphate [periplasm]
   Genes: ECED1_0941

211. phosphatidate transport via ABC system (n-C14:0, periplasm) (PA140abcpp)
   ATP [cytosol] + 1,2-ditetradecanoyl-sn-glycerol 3-phosphate [cytosol] + H2O [cytosol] -> H+ [cytosol] + Phosphate [cytosol] + 1,2-ditetradecanoyl-sn-glycerol 3-phosphate [periplasm] + ADP [cytosol]
   Genes: ECED1_0941

212. phosphatidate transport via ABC system (n-C14:1, periplasm) (PA141abcpp)
   ATP [cytosol] + 1,2-ditetradec-7-enoyl-sn-glycerol 3-phosphate [cytosol] + H2O [cytosol] -> H+ [cytosol] + Phosphate [cytosol] + ADP [cytosol] + 1,2-ditetradec-7-enoyl-sn-glycerol 3-phosphate [periplasm]
   Genes: ECED1_0941

213. phosphatidate transport via ABC system (n-C16:0, periplasm) (PA160abcpp)
   ATP [cytosol] + 1,2-dihexadecanoyl-sn-glycerol 3-phosphate [cytosol] + H2O [cytosol] -> H+ [cytosol] + Phosphate [cytosol] + 1,2-dihexadecanoyl-sn-glycerol 3-phosphate [periplasm] + ADP [cytosol]
   Genes: ECED1_0941

214. phosphatidate transport via ABC system (n-C16:1, periplasm) (PA161abcpp)
   ATP [cytosol] + 1,2-dihexadec-9-enoyl-sn-glycerol 3-phosphate [cytosol] + H2O [cytosol] -> 1,2-dihexadec-9-enoyl-sn-glycerol 3-phosphate [periplasm] + Phosphate [cytosol] + H+ [cytosol] + ADP [cytosol]
   Genes: ECED1_0941

215. phosphatidate transport via ABC system (n-C18:0, periplasm) (PA180abcpp)
   ATP [cytosol] + 1,2-dioctadecanoyl-sn-glycerol 3-phosphate [cytosol] + H2O [cytosol] -> H+ [cytosol] + Phosphate [cytosol] + ADP [cytosol] + 1,2-dioctadecanoyl-sn-glycerol 3-phosphate [periplasm]
   Genes: ECED1_0941

216. phosphatidate transport via ABC system (n-C18:1, periplasm) (PA181abcpp)
   1,2-dioctadec-11-enoyl-sn-glycerol 3-phosphate [cytosol] + ATP [cytosol] + H2O [cytosol] -> H+ [cytosol] + Phosphate [cytosol] + 1,2-dioctadec-11-enoyl-sn-glycerol 3-phosphate [periplasm] + ADP [cytosol]
   Genes: ECED1_0941

217. phenylacetaldehyde reversible transport via proton symport (periplasm) (PACALDt2rpp)
   H+ [periplasm] + Phenylacetaldehyde [periplasm] <-> H+ [cytosol] + Phenylacetaldehyde [cytosol]

218. phosphatidylethanolamine transport via ABC system (n-C12:0, periplasm) (PE120abcpp)
   ATP [cytosol] + phosphatidylethanolamine (didodecanoyl, n-C12:0) [cytosol] + H2O [cytosol] -> H+ [cytosol] + Phosphate [cytosol] + phosphatidylethanolamine (didodecanoyl, n-C12:0) [periplasm] + ADP [cytosol]
   Genes: ECED1_0941

219. phosphatidylethanolamine transport via ABC system (n-C14:0, periplasm) (PE140abcpp)
   ATP [cytosol] + H2O [cytosol] + phosphatidylethanolamine (ditetradecanoyl, n-C14:0) [cytosol] -> phosphatidylethanolamine (ditetradecanoyl, n-C14:0) [periplasm] + H+ [cytosol] + Phosphate [cytosol] + ADP [cytosol]
   Genes: ECED1_0941

220. phosphatidylethanolamine transport via ABC system (n-C14:1, periplasm) (PE141abcpp)
   ATP [cytosol] + phosphatidylethanolamine (ditetradec-7-enoyl, n-C14:1) [cytosol] + H2O [cytosol] -> H+ [cytosol] + Phosphate [cytosol] + phosphatidylethanolamine (ditetradec-7-enoyl, n-C14:1) [periplasm] + ADP [cytosol]
   Genes: ECED1_0941

221. phosphatidylethanolamine transport via ABC system (n-C16:0, periplasm) (PE160abcpp)
   ATP [cytosol] + phosphatidylethanolamine (dihexadecanoyl, n-C16:0) [cytosol] + H2O [cytosol] -> H+ [cytosol] + Phosphate [cytosol] + ADP [cytosol] + phosphatidylethanolamine (dihexadecanoyl, n-C16:0) [periplasm]
   Genes: ECED1_0941

222. phosphatidylethanolamine transport via ABC system (n-C16:1, periplasm) (PE161abcpp)
   ATP [cytosol] + phosphatidylethanolamine (dihexadec-9enoyl, n-C16:1) [cytosol] + H2O [cytosol] -> H+ [cytosol] + Phosphate [cytosol] + phosphatidylethanolamine (dihexadec-9enoyl, n-C16:1) [periplasm] + ADP [cytosol]
   Genes: ECED1_0941

223. phosphatidylethanolamine transport via ABC system (n-C18:0, periplasm) (PE180abcpp)
   ATP [cytosol] + phosphatidylethanolamine (dioctadecanoyl, n-C18:0) [cytosol] + H2O [cytosol] -> H+ [cytosol] + phosphatidylethanolamine (dioctadecanoyl, n-C18:0) [periplasm] + ADP [cytosol] + Phosphate [cytosol]
   Genes: ECED1_0941

224. phosphatidylethanolamine transport via ABC system (n-C18:1, periplasm) (PE181abcpp)
   ATP [cytosol] + phosphatidylethanolamine (dioctadec-11-enoyl, n-C18:1) [cytosol] + H2O [cytosol] -> H+ [cytosol] + Phosphate [cytosol] + phosphatidylethanolamine (dioctadec-11-enoyl, n-C18:1) [periplasm] + ADP [cytosol]
   Genes: ECED1_0941

225. phosphatidylglycerol transport via ABC system (n-C12:0, periplasm) (PG120abcpp)
   ATP [cytosol] + H2O [cytosol] + Phosphatidylglycerol (didodecanoyl, n-C12:0) [cytosol] -> H+ [cytosol] + Phosphate [cytosol] + ADP [cytosol] + Phosphatidylglycerol (didodecanoyl, n-C12:0) [periplasm]
   Genes: ECED1_0941

226. phosphatidylglycerol transport via ABC system (n-C14:0, periplasm) (PG140abcpp)
   ATP [cytosol] + Phosphatidylglycerol (ditetradecanoyl, n-C14:0) [cytosol] + H2O [cytosol] -> H+ [cytosol] + Phosphate [cytosol] + ADP [cytosol] + Phosphatidylglycerol (ditetradecanoyl, n-C14:0) [periplasm]
   Genes: ECED1_0941

227. phosphatidylglycerol transport via ABC system (n-C14:1, periplasm) (PG141abcpp)
   ATP [cytosol] + Phosphatidylglycerol (ditetradec-7-enoyl, n-C14:1) [cytosol] + H2O [cytosol] -> H+ [cytosol] + Phosphate [cytosol] + ADP [cytosol] + Phosphatidylglycerol (ditetradec-7-enoyl, n-C14:1) [periplasm]
   Genes: ECED1_0941

228. phosphatidylglycerol transport via ABC system (n-C16:0, periplasm) (PG160abcpp)
   ATP [cytosol] + H2O [cytosol] + Phosphatidylglycerol (dihexadecanoyl, n-C16:0) [cytosol] -> H+ [cytosol] + Phosphate [cytosol] + ADP [cytosol] + Phosphatidylglycerol (dihexadecanoyl, n-C16:0) [periplasm]
   Genes: ECED1_0941

229. phosphatidylglycerol transport via ABC system (n-C16:1, periplasm) (PG161abcpp)
   ATP [cytosol] + Phosphatidylglycerol (dihexadec-9-enoyl, n-C16:1) [cytosol] + H2O [cytosol] -> H+ [cytosol] + Phosphate [cytosol] + ADP [cytosol] + Phosphatidylglycerol (dihexadec-9-enoyl, n-C16:1) [periplasm]
   Genes: ECED1_0941

230. phosphatidylglycerol transport via ABC system (n-C18:0, periplasm) (PG180abcpp)
   ATP [cytosol] + Phosphatidylglycerol (dioctadecanoyl, n-C18:0) [cytosol] + H2O [cytosol] -> H+ [cytosol] + Phosphate [cytosol] + Phosphatidylglycerol (dioctadecanoyl, n-C18:0) [periplasm] + ADP [cytosol]
   Genes: ECED1_0941

231. phosphatidylglycerol transport via ABC system (n-C18:1, periplasm) (PG181abcpp)
   ATP [cytosol] + Phosphatidylglycerol (dioctadec-11-enoyl, n-C18:1) [cytosol] + H2O [cytosol] -> H+ [cytosol] + Phosphate [cytosol] + ADP [cytosol] + Phosphatidylglycerol (dioctadec-11-enoyl, n-C18:1) [periplasm]
   Genes: ECED1_0941

232. phosphatidylglycerophosphate transport via ABC system (n-C12:0, periplasm) (PGP120abcpp)
   ATP [cytosol] + Phosphatidylglycerophosphate (didodecanoyl, n-C12:0) [cytosol] + H2O [cytosol] -> H+ [cytosol] + Phosphate [cytosol] + ADP [cytosol] + Phosphatidylglycerophosphate (didodecanoyl, n-C12:0) [periplasm]
   Genes: ECED1_0941

233. phosphatidylglycerophosphate transport via ABC system (n-C14:0, periplasm) (PGP140abcpp)
   ATP [cytosol] + Phosphatidylglycerophosphate (ditetradecanoyl, n-C14:0) [cytosol] + H2O [cytosol] -> H+ [cytosol] + Phosphatidylglycerophosphate (ditetradecanoyl, n-C14:0) [periplasm] + Phosphate [cytosol] + ADP [cytosol]
   Genes: ECED1_0941

234. phosphatidylglycerophosphate transport via ABC system (n-C14:1, periplasm) (PGP141abcpp)
   ATP [cytosol] + Phosphatidylglycerophosphate (ditetradec-7-enoyl, n-C14:1) [cytosol] + H2O [cytosol] -> H+ [cytosol] + Phosphate [cytosol] + ADP [cytosol] + Phosphatidylglycerophosphate (ditetradec-7-enoyl, n-C14:1) [periplasm]
   Genes: ECED1_0941

235. phosphatidylglycerophosphate transport via ABC system (n-C16:0, periplasm) (PGP160abcpp)
   ATP [cytosol] + Phosphatidylglycerophosphate (dihexadecanoyl, n-C16:0) [cytosol] + H2O [cytosol] -> H+ [cytosol] + Phosphate [cytosol] + ADP [cytosol] + Phosphatidylglycerophosphate (dihexadecanoyl, n-C16:0) [periplasm]
   Genes: ECED1_0941

236. phosphatidylglycerophosphate transport via ABC system (n-C16:1, periplasm) (PGP161abcpp)
   ATP [cytosol] + Phosphatidylglycerophosphate (dihexadec-9-enoyl, n-C16:1) [cytosol] + H2O [cytosol] -> H+ [cytosol] + Phosphate [cytosol] + ADP [cytosol] + Phosphatidylglycerophosphate (dihexadec-9-enoyl, n-C16:1) [periplasm]
   Genes: ECED1_0941

237. phosphatidylglycerophosphate transport via ABC system (n-C18:0, periplasm) (PGP180abcpp)
   ATP [cytosol] + Phosphatidylglycerophosphate (dioctadecanoyl, n-C18:0) [cytosol] + H2O [cytosol] -> H+ [cytosol] + ADP [cytosol] + Phosphatidylglycerophosphate (dioctadecanoyl, n-C18:0) [periplasm] + Phosphate [cytosol]
   Genes: ECED1_0941

238. phosphatidylglycerophosphate transport via ABC system (n-C18:1, periplasm) (PGP181abcpp)
   ATP [cytosol] + Phosphatidylglycerophosphate (dioctadec-11-enoyl, n-C18:1) [cytosol] + H2O [cytosol] -> H+ [cytosol] + Phosphate [cytosol] + ADP [cytosol] + Phosphatidylglycerophosphate (dioctadec-11-enoyl, n-C18:1) [periplasm]
   Genes: ECED1_0941

239. protoheme transport via ABC system (periplasm) (PHEMEabcpp), EC 3.6.3.41
   ATP [cytosol] + Protoheme [cytosol] + H2O [cytosol] -> H+ [cytosol] + Phosphate [cytosol] + ADP [cytosol] + Protoheme [periplasm]
   Genes: ECED1_2666 and ECED1_2665 and ECED1_2664 and ECED1_2663 and ECED1_2662

240. L-phenylalanine reversible transport via proton symport (periplasm) (PHEt2rpp)
   H+ [periplasm] + L-Phenylalanine [periplasm] <-> H+ [cytosol] + L-Phenylalanine [cytosol]
   Genes: ECED1_1623 or ECED1_0110 or ECED1_0568

241. Pantothenate sodium symporter (periplasm) (PNTOt4pp)
   (R)-Pantothenate [periplasm] + Sodium [periplasm] -> Sodium [cytosol] + (R)-Pantothenate [cytosol]
   Genes: ECED1_3917

242. propanal transport via channel (periplasm) (PPALtpp)
   Propanal [cytosol] <-> Propanal [periplasm]

243. Na+/Propionate symporter (periplasm) (PPAt4pp)
   Propionate (n-C3:0) [periplasm] + Sodium [periplasm] -> Sodium [cytosol] + Propionate (n-C3:0) [cytosol]
   Genes: ECED1_1171

244. 3-phenylpropionate transport via proton symport, reversible (periplasm) (PPPNt2rpp)
   H+ [periplasm] + Phenylpropanoate [periplasm] <-> H+ [cytosol] + Phenylpropanoate [cytosol]
   Genes: ECED1_2968

245. L-Prolinylglycine (Pro-Gly) transport via ABC system (periplasm) (PROGLYabcpp)
   ATP [cytosol] + L-Prolinylglycine [periplasm] + H2O [cytosol] -> H+ [cytosol] + Phosphate [cytosol] + L-Prolinylglycine [cytosol] + ADP [cytosol]
   Genes: ECED1_4223 and ECED1_4222 and ECED1_4221 and ECED1_4220 and ECED1_4219

246. L-proline transport via ABC system (periplasm) (PROabcpp)
   ATP [cytosol] + L-Proline [periplasm] + H2O [cytosol] -> H+ [cytosol] + Phosphate [cytosol] + L-Proline [cytosol] + ADP [cytosol]
   Genes: ECED1_3132 and ECED1_3133 and ECED1_3134

247. L-proline reversible transport via proton symport (periplasm) (PROt2rpp)
   H+ [periplasm] + L-Proline [periplasm] <-> H+ [cytosol] + L-Proline [cytosol]
   Genes: ECED1_4845

248. Na+/Proline-L symporter (periplasm) (PROt4pp)
   L-Proline [periplasm] + Sodium [periplasm] -> Sodium [cytosol] + L-Proline [cytosol]
   Genes: ECED1_1171

249. putrescine transport via ABC system (periplasm) (PTRCabcpp), EC 3.6.3.31
   ATP [cytosol] + Putrescine [periplasm] + H2O [cytosol] -> H+ [cytosol] + Phosphate [cytosol] + ADP [cytosol] + Putrescine [cytosol]
   Genes: (ECED1_1269 and ECED1_1268 and ECED1_1267 and ECED1_1266) or (ECED1_1594 and ECED1_1595 and ECED1_1596 and ECED1_1597)

250. putrescine/ornithine antiporter (periplasm) (PTRCORNt7pp)
   Ornithine [cytosol] + Putrescine [periplasm] <-> Putrescine [cytosol] + Ornithine [periplasm]
   Genes: ECED1_0671

251. arginine/ornithine antiporter (periplasm) (ARGORNt7pp)
   L-Arginine [periplasm] + Ornithine [cytosol] <-> L-Arginine [cytosol] + Ornithine [periplasm]
   Genes: ECED1_1804

252. Arginine/agmatine antiport (periplasm) (ARGAGMt7pp)
   Agmatine [cytosol] + L-Arginine [periplasm] <-> L-Arginine [cytosol] + Agmatine [periplasm]
   Genes: ECED1_4849

253. L-arginine transport out via proton antiport (cytoplasm to periplasm) (ARGt3pp)
   H+ [periplasm] + L-Arginine [cytosol] -> H+ [cytosol] + L-Arginine [periplasm]
   Genes: ECED1_3378

254. L-arginine transport via ABC system (periplasm) (ARGabcpp), EC 3.6.3.21
   ATP [cytosol] + L-Arginine [periplasm] + H2O [cytosol] -> H+ [cytosol] + Phosphate [cytosol] + L-Arginine [cytosol] + ADP [cytosol]
   Genes: (ECED1_2774 and ECED1_2771 and ECED1_2770 and ECED1_2772) or (ECED1_0828 and ECED1_0825 and ECED1_0826 and ECED1_0829 and ECED1_0827)

255. ornithine transport via ABC system (periplasm) (ORNabcpp), EC 3.6.3.21
   ATP [cytosol] + Ornithine [periplasm] + H2O [cytosol] -> H+ [cytosol] + Phosphate [cytosol] + ADP [cytosol] + Ornithine [cytosol]
   Genes: ECED1_2774 and ECED1_2771 and ECED1_2770 and ECED1_2772

256. putrescine transport in via proton symport (PTRCt2pp)
   H+ [periplasm] + Putrescine [periplasm] -> H+ [cytosol] + Putrescine [cytosol]
   Genes: puuP or ECED1_0671

257. pyridoxamine import (PYDAMtpp)
   Pyridoxamine [periplasm] -> Pyridoxamine [cytosol]

258. pyridoxine import (PYDXNtpp)
   Pyridoxine [periplasm] -> Pyridoxine [cytosol]

259. pyridoxal import (PYDXtpp)
   Pyridoxal [periplasm] -> Pyridoxal [cytosol]

260. Quinate transport (periplasm) (QUIN2tpp)
   Quinate [periplasm] <-> Quinate [cytosol]

261. D-ribose transport via ABC system (periplasm) (RIBabcpp), EC 3.6.3.17
   ATP [cytosol] + D-Ribose [periplasm] + H2O [cytosol] -> H+ [cytosol] + Phosphate [cytosol] + ADP [cytosol] + D-Ribose [cytosol]
   Genes: (ECED1_5086 and ECED1_5084 and ECED1_5085 and ECED1_5086) or (ECED1_4439 and ECED1_4441 and ECED1_4440 and ECED1_4438) or (ECED1_4821 and ECED1_4822 and ECED1_4820)

262. L-rhamnose transport via proton symport (periplasm) (RMNtpp)
   H+ [periplasm] + L-Rhamnose [periplasm] -> H+ [cytosol] + L-Rhamnose [cytosol]
   Genes: ECED1_4609

263. D-sorbitol transport via PEP:Pyr PTS (periplasm) (SBTptspp)
   D-Sorbitol [periplasm] + Phosphoenolpyruvate [cytosol] -> D-Sorbitol 6-phosphate [cytosol] + Pyruvate [cytosol]
   Genes: ECED1_2859 and ECED1_2860 and ECED1_3151 and ECED1_3153 and ECED1_3152

264. L-serine reversible transport via proton symport (periplasm) (SERt2rpp)
   H+ [periplasm] + L-Serine [periplasm] <-> H+ [cytosol] + L-Serine [cytosol]
   Genes: ECED1_3249 or ECED1_3781

265. L-serine via sodium symport (periplasm) (SERt4pp)
   Sodium [periplasm] + L-Serine [periplasm] -> L-Serine [cytosol] + Sodium [cytosol]
   Genes: ECED1_3756

266. shikimate transport in via proton symport (periplasm) (SKMt2pp)
   H+ [periplasm] + Shikimate [periplasm] -> H+ [cytosol] + Shikimate [cytosol]
   Genes: ECED1_2287

267. sucrose transport via PEP:Pyr  (periplasm) (SUCptspp)
   Sucrose [periplasm] + Phosphoenolpyruvate [cytosol] -> Sucrose 6-phosphate [cytosol] + Pyruvate [cytosol]
   Genes: ECED1_2861 and ECED1_2871 and ECED1_2859 and ECED1_2860

268. sulfoacetate transport via ABC system (periplasm) (SULFACabcpp)
   ATP [cytosol] + H2O [cytosol] + sulfoacetate [periplasm] -> H+ [cytosol] + Phosphate [cytosol] + sulfoacetate [cytosol] + ADP [cytosol]
   Genes: ECED1_0966 and ECED1_0963 and ECED1_0964

269. D-tartrate transport via proton symport (3 H) (periplasm) (TARTt2_3pp)
   3 H+ [periplasm] + D-tartrate [periplasm] -> 3 H+ [cytosol] + D-tartrate [cytosol]
   Genes: ECED1_4856

270. taurine transport via ABC system (periplasm) (TAURabcpp), EC 3.6.3.36
   ATP [cytosol] + Taurine [periplasm] + H2O [cytosol] -> H+ [cytosol] + Phosphate [cytosol] + Taurine [cytosol] + ADP [cytosol]
   Genes: ECED1_0392 and ECED1_0393 and ECED1_0394

271. thiol:disulfide reductase (DsbC) (TDSR1)
   fused thiol:disulfide interchange protein (reduced) [cytosol] + protein disulfide isomerase II (oxidized) [periplasm] -> protein disulfide isomerase II (reduced) [periplasm] + fused thiol:disulfide interchange protein (oxidized) [cytosol]
   Genes: ECED1_3352 and ECED1_4924

272. thiol:disulfide reductase (DsbG) (TDSR2)
   fused thiol:disulfide interchange protein (reduced) [cytosol] + periplasmic disulfide isomerase/thiol-disulphide oxidase (oxidized) [periplasm] -> fused thiol:disulfide interchange protein (oxidized) [cytosol] + periplasmic disulfide isomerase/thiol-disulphide oxidase (reduced) [periplasm]
   Genes: ECED1_4924 and ECED1_0603

273. thymidine transport in via proton symport (periplasm) (THMDt2pp)
   H+ [periplasm] + Thymidine [periplasm] -> H+ [cytosol] + Thymidine [cytosol]
   Genes: ECED1_2839 or ECED1_3427

274. thymidine transport in via proton symport, reversible (periplasm) (THMDt2rpp)
   H+ [periplasm] + Thymidine [periplasm] <-> H+ [cytosol] + Thymidine [cytosol]
   Genes: ECED1_2849

275. thiamine transport via ABC system (periplasm) (THMabcpp)
   ATP [cytosol] + Thiamin [periplasm] + H2O [cytosol] -> H+ [cytosol] + Phosphate [cytosol] + Thiamin [cytosol] + ADP [cytosol]
   Genes: ECED1_0069 and ECED1_0068 and ECED1_0067

276. thymine transport out via proton antiport (periplasm) (THYMt3pp)
   H+ [periplasm] + Thymine [cytosol] -> Thymine [periplasm] + H+ [cytosol]

277. trehalose transport via PEP:Pyr PTS (periplasm) (TREptspp), EC 2.7.1.69
   Phosphoenolpyruvate [cytosol] + Trehalose [periplasm] -> alpha,alpha'-Trehalose 6-phosphate [cytosol] + Pyruvate [cytosol]
   Genes: ECED1_2861 and ECED1_2859 and ECED1_2860 and ECED1_5095

278. L-tryptophan reversible transport via proton symport (periplasm) (TRPt2rpp)
   H+ [periplasm] + L-Tryptophan [periplasm] <-> H+ [cytosol] + L-Tryptophan [cytosol]
   Genes: ECED1_3821 or ECED1_4400 or ECED1_1623 or ECED1_0110

279. L-tyrosine reversible transport via proton symport (periplasm) (TYRt2rpp)
   H+ [periplasm] + L-Tyrosine [periplasm] <-> H+ [cytosol] + L-Tyrosine [cytosol]
   Genes: ECED1_1623 or ECED1_2175 or ECED1_0110 or ECED1_0568

280. uracil transport in via proton symport (periplasm) (URAt2pp)
   H+ [periplasm] + Uracil [periplasm] -> Uracil [cytosol] + H+ [cytosol]
   Genes: ECED1_2920

281. uracil transport in via proton symport, reversible (periplasm) (URAt2rpp)
   H+ [periplasm] + Uracil [periplasm] <-> Uracil [cytosol] + H+ [cytosol]
   Genes: ECED1_1162

282. Urea transport via facilitate diffusion (periplasm) (UREAtpp)
   Urea [periplasm] <-> Urea [cytosol]
   Genes: ECED1_4629

283. uridine transport in via proton symport (periplasm) (URIt2pp)
   H+ [periplasm] + Uridine [periplasm] -> H+ [cytosol] + Uridine [cytosol]
   Genes: ECED1_2839 or ECED1_3427

284. uridine transport in via proton symport, reversible (periplasm) (URIt2rpp)
   H+ [periplasm] + Uridine [periplasm] <-> H+ [cytosol] + Uridine [cytosol]
   Genes: ECED1_2849

285. L-valine transport via ABC system (periplasm) (VALabcpp)
   ATP [cytosol] + H2O [cytosol] + L-Valine [periplasm] -> H+ [cytosol] + Phosphate [cytosol] + ADP [cytosol] + L-Valine [cytosol]
   Genes: ECED1_4127 and ECED1_4128 and ECED1_4130 and ECED1_4133 and ECED1_4129

286. L-valine reversible transport via proton symport (periplasm) (VALt2rpp)
   H+ [periplasm] + L-Valine [periplasm] <-> H+ [cytosol] + L-Valine [cytosol]
   Genes: ECED1_0424 or (ECED1_3137 and ECED1_3136)

287. xanthine transport in via proton symport (periplasm) (XANt2pp)
   H+ [periplasm] + Xanthine [periplasm] -> H+ [cytosol] + Xanthine [cytosol]
   Genes: ECED1_4339 or ECED1_3342

288. xanthine reversible transport (periplasm) (XANtpp)
   Xanthine [periplasm] <-> Xanthine [cytosol]

289. Xanthosine transport via proton symport (periplasm) (XTSNt2rpp)
   H+ [periplasm] + Xanthosine [periplasm] <-> H+ [cytosol] + Xanthosine [cytosol]
   Genes: ECED1_2849

290. L-xylulose transport in via proton symport (periplasm) (XYLUt2pp)
   H+ [periplasm] + L-Xylulose [periplasm] -> H+ [cytosol] + L-Xylulose [cytosol]
   Genes: ECED1_4266 and ECED1_4267 and ECED1_4268

291. 4-hydroxy-L-threonine transport (4HTHRtrpp)
   H+ [periplasm] + 4-Hydroxy-L-threonine [periplasm] <-> H+ [cytosol] + 4-Hydroxy-L-threonine [cytosol]
   Genes: ECED1_3781

292. 1-deoxy-d-xyluose transport (DXYLUDtpp)
   H+ [periplasm] + 1-deoxy-D-xylulose [periplasm] -> H+ [cytosol] + 1-deoxy-D-xylulose [cytosol]

293. N-Acetyl-D-galactosamine transport via PEP:Pyr PTS  (periplasm) (ACGALptspp)
   N-Acetyl-D-galactosamine [periplasm] + Phosphoenolpyruvate [cytosol] -> N Acetyl D galactosamine 6 phosphate [cytosol] + Pyruvate [cytosol]
   Genes: ECED1_3795 and ECED1_3796 and ECED1_3797 and ECED1_3798 and ECED1_3799

294. L-arabinose transport via ABC system (periplasm) (ARBabcpp), EC 3.6.3.17
   ATP [cytosol] + L-Arabinose [periplasm] + H2O [cytosol] -> H+ [cytosol] + Phosphate [cytosol] + ADP [cytosol] + L-Arabinose [cytosol]
   Genes: ECED1_2166 and ECED1_2165 and ECED1_2164

295. L-arabinose transport via proton symport (periplasm) (ARBt2rpp)
   H+ [periplasm] + L-Arabinose [periplasm] <-> H+ [cytosol] + L-Arabinose [cytosol]
   Genes: ECED1_3298

296. L-arabinose transport via proton antiport (periplasm) (ARBt3ipp)
   H+ [periplasm] + L-Arabinose [cytosol] -> H+ [cytosol] + L-Arabinose [periplasm]
   Genes: ECED1_1656

297. Lysine/Cadaverine antiporter (periplasm) (CADVtpp)
   H+ [periplasm] + 1,5-Diaminopentane [cytosol] + L-Lysine [periplasm] -> 1,5-Diaminopentane [periplasm] + L-Lysine [cytosol] + H+ [cytosol]
   Genes: ECED1_4868

298. L-lysine transport out via proton antiport (cytoplasm to periplasm) (LYSt3pp)
   L-Lysine [cytosol] + H+ [periplasm] -> H+ [cytosol] + L-Lysine [periplasm]
   Genes: ECED1_3378

299. L-lysine transport via ABC system (periplasm) (LYSabcpp), EC 3.6.3.21
   ATP [cytosol] + L-Lysine [periplasm] + H2O [cytosol] -> H+ [cytosol] + Phosphate [cytosol] + ADP [cytosol] + L-Lysine [cytosol]
   Genes: ECED1_2774 and ECED1_2771 and ECED1_2770 and ECED1_2772

300. L-lysine transport in via proton symport (periplasm) (LYSt2pp)
   H+ [periplasm] + L-Lysine [periplasm] -> L-Lysine [cytosol] + H+ [cytosol]
   Genes: ECED1_2605

301. D-carnitine transport via ABC system (periplasm) (CRNDabcpp)
   ATP [cytosol] + D-Carnitine [periplasm] + H2O [cytosol] -> H+ [cytosol] + D-Carnitine [cytosol] + Phosphate [cytosol] + ADP [cytosol]
   Genes: ECED1_3132 and ECED1_3133 and ECED1_3134

302. D-carnitine outward transport (H+ antiport) (CRNDt2rpp)
   H+ [periplasm] + D-Carnitine [periplasm] <-> H+ [cytosol] + D-Carnitine [cytosol]
   Genes: ECED1_4845

303. L-carnitine/D-carnitine antiporter (periplasm) (CRNt8pp)
   D-Carnitine [cytosol] + L-Carnitine [periplasm] -> L-Carnitine [cytosol] + D-Carnitine [periplasm]
   Genes: ECED1_0039

304. L-cysteine export via ABC system (cytoplasm to periplasm) (CYSabc2pp), EC 3.6.3.21
   ATP [cytosol] + L-Cysteine [cytosol] + H2O [cytosol] -> H+ [cytosol] + Phosphate [cytosol] + L-Cysteine [periplasm] + ADP [cytosol]
   Genes: ECED1_0860 and ECED1_0861

305. L-cysteine uptake via ABC system (periplasm) (CYSabcpp), EC 3.6.3.21
   ATP [cytosol] + L-Cysteine [periplasm] + H2O [cytosol] -> H+ [cytosol] + Phosphate [cytosol] + L-Cysteine [cytosol] + ADP [cytosol]

306. L-cysteine export via facilitated transport (CYStpp)
   L-Cysteine [cytosol] -> L-Cysteine [periplasm]
   Genes: ECED1_3009 or ECED1_1663

307. formate transport via proton symport (uptake only, periplasm) (FORt2pp)
   H+ [periplasm] + Formate [periplasm] -> H+ [cytosol] + Formate [cytosol]
   Genes: ECED1_0931

308. formate transport via diffusion (cytoplasm to periplasm) (FORtppi)
   Formate [cytosol] -> Formate [periplasm]
   Genes: ECED1_0931

309. glutathione export via ABC system (cytoplasm to periplasm) (GTHRDabc2pp)
   ATP [cytosol] + Reduced glutathione [cytosol] + H2O [cytosol] -> H+ [cytosol] + Reduced glutathione [periplasm] + ADP [cytosol] + Phosphate [cytosol]
   Genes: ECED1_0860 and ECED1_0861

310. Reduced glutathione via ABC system (periplasm) (GTHRDabcpp)
   ATP [cytosol] + Reduced glutathione [periplasm] + H2O [cytosol] -> H+ [cytosol] + Reduced glutathione [cytosol] + ADP [cytosol] + Phosphate [cytosol]
   Genes: ECED1_0793 and ECED1_0794 and ECED1_0795 and ECED1_0796

311. Lactose transport via proton aniport (periplasm) (LCTSt3ipp)
   Lactose [cytosol] + H+ [periplasm] -> H+ [cytosol] + Lactose [periplasm]
   Genes: ECED1_1656

312. Lactose transport via proton symport (periplasm) (LCTStpp)
   H+ [periplasm] + Lactose [periplasm] <-> Lactose [cytosol] + H+ [cytosol]
   Genes: ECED1_0371

313. spermidine transport via ABC system (periplasm) (SPMDabcpp), EC 3.6.3.31
   ATP [cytosol] + Spermidine [periplasm] + H2O [cytosol] -> H+ [cytosol] + Phosphate [cytosol] + Spermidine [cytosol] + ADP [cytosol]
   Genes: (ECED1_1269 and ECED1_1268 and ECED1_1267 and ECED1_1266) or (ECED1_1594 and ECED1_1595 and ECED1_1596 and ECED1_1597)

314. spermidine transport out via proton antiport (periplasm) (SPMDt3pp)
   H+ [periplasm] + Spermidine [cytosol] -> H+ [cytosol] + Spermidine [periplasm]
   Genes: ECED1_1768 and ECED1_1769

315. L-threonine transport via ABC system (periplasm) (THRabcpp)
   ATP [cytosol] + L-Threonine [periplasm] + H2O [cytosol] -> H+ [cytosol] + L-Threonine [cytosol] + Phosphate [cytosol] + ADP [cytosol]
   Genes: ECED1_4127 and ECED1_4128 and ECED1_4130 and ECED1_4133 and ECED1_4129

316. L-threonine efflux transport via proton antiport (periplasm) (THRt2pp)
   L-Threonine [cytosol] + H+ [periplasm] -> H+ [cytosol] + L-Threonine [periplasm]
   Genes: ECED1_4508

317. L-threonine reversible transport via proton symport (periplasm) (THRt2rpp)
   L-Threonine [periplasm] + H+ [periplasm] <-> L-Threonine [cytosol] + H+ [cytosol]
   Genes: ECED1_3781

318. L-threonine  via sodium symport (periplasm) (THRt4pp)
   L-Threonine [periplasm] + Sodium [periplasm] -> L-Threonine [cytosol] + Sodium [cytosol]
   Genes: ECED1_3756

319. D-arabinose transport via proton antiport (periplasm) (DARBt3ipp)
   H+ [periplasm] + D-Arabinose [cytosol] -> H+ [cytosol] + D-Arabinose [periplasm]
   Genes: ECED1_1656

320. D-arabinose transport via proton symport (periplasm) (DARBt2rpp)
   H+ [periplasm] + D-Arabinose [periplasm] <-> H+ [cytosol] + D-Arabinose [cytosol]
   Genes: ECED1_3298

321. D-arabinose transport via ABC system (periplasm) (DARBabcpp)
   ATP [cytosol] + H2O [cytosol] + D-Arabinose [periplasm] -> H+ [cytosol] + D-Arabinose [cytosol] + Phosphate [cytosol] + ADP [cytosol]
   Genes: ECED1_2166 and ECED1_2165 and ECED1_2164